Cardiolipin Biosynthesis CL(12:0/i-21:0/23:0/23:0) (SMP0269253)

Organism: Mus musculus
Category: Metabolite Pathway / Metabolic

Description
Cardiolipin (CL) is an important component of the inner mitochondrial membrane where it constitutes about 20% of the total lipid composition. It is essential for the optimal function of numerous enzymes that are involved in mitochondrial energy metabolism (Wikipedia). Cardiolipin biosynthesis occurs mainly in the mitochondria, but there also exists an alternative synthesis route for CDP-diacylglycerol that takes place in the endoplasmic reticulum. This second route may supplement this pathway. All membrane-localized enzymes are coloured dark green in the image. First, dihydroxyacetone phosphate (or glycerone phosphate) from glycolysis is used by the cytosolic enzyme glycerol-3-phosphate dehydrogenase [NAD(+)] to synthesize sn-glycerol 3-phosphate. Second, the mitochondrial outer membrane enzyme glycerol-3-phosphate acyltransferase esterifies an acyl-group to the sn-1 position of sn-glycerol 3-phosphate to form 1-acyl-sn-glycerol 3-phosphate (lysophosphatidic acid or LPA). Third, the enzyme 1-acyl-sn-glycerol-3-phosphate acyltransferase converts LPA into phosphatidic acid (PA or 1,2-diacyl-sn-glycerol 3-phosphate) by esterifying an acyl-group to the sn-2 position of the glycerol backbone. PA is then transferred to the inner mitochondrial membrane to continue cardiolipin synthesis. Fourth, magnesium-dependent phosphatidate cytidylyltransferase catalyzes the conversion of PA into CDP-diacylglycerol. Fifth, CDP-diacylglycerol--glycerol-3-phosphate 3-phosphatidyltransferase synthesizes phosphatidylglycerophosphate (PGP). Sixth, phosphatidylglycerophosphatase and protein-tyrosine phosphatase dephosphorylates PGP to form phosphatidylglycerol (PG). Last, cardiolipin synthase catalyzes the synthesis of cardiolipin by transferring a phosphatidyl group from a second CDP-diacylglycerol to PG. It requires a divalent metal cation cofactor.

References
PMID 3027100, PMID 3755721, PMID 3015943, PMID 1721057, PMID 16682971, PMID 16141072